Pyrimidine Metabolism in Pseudomonas putida KT2440
Subsystem of Pseudomonas putida KT2440 (matthiaskoenig/cy3sbml), a genome-scale metabolic model of Pseudomonas putida KT2440. It holds 34 reactions and 23 genes.

- 2 ATP + L-Glutamine + H2O + Bicarbonate → 2 ADP + Carbamoyl phosphate + L-Glutamate + 2 H+ + Phosphate in the cytosol. Carbamoyl-phosphate synthase (glutamine-hydrolysing) (EC 6.3.5.5), encoded by carA and carB.
- L-Aspartate + Carbamoyl phosphate → N-Carbamoyl-L-aspartate + H+ + Phosphate in the cytosol. Aspartate carbamoyltransferase (EC 2.1.3.2), encoded by pyrB.
- (S)-Dihydroorotate + H2O ⇌ N-Carbamoyl-L-aspartate + H+ in the cytosol. Dihydroorotase (EC 3.5.2.3), encoded by pyrC.
- Cytosine + H2O + H+ → Ammonium + Uracil in the cytosol. Cytosine deaminase (EC 3.5.4.1), encoded by codA.
- Phosphate + Uridine ⇌ Alpha-D-Ribose 1-phosphate + Uracil in the cytosol. Pyrimidine-nucleoside phosphorylase (uracil) (EC 2.4.2.2, 2.4.2.3), no gene assigned.
- 5-Phospho-alpha-D-ribose 1-diphosphate + Uracil → Diphosphate + UMP in the cytosol. Uracil phosphoribosyltransferase (EC 2.4.2.9), encoded by upp.
- H2O + UMP → Phosphate + Uridine in the cytosol. 5'-nucleotidase (UMP) (EC 3.1.3.5), encoded by surE.
- ATP + UMP ⇌ ADP + UDP in the cytosol. UMP kinase (EC 2.7.4.14, 2.7.4.22, 2.7.4.4), encoded by cmk or pyrH.
- ATP + CMP ⇌ ADP + CDP in the cytosol. Cytidylate kinase (CMP) (EC 2.7.4.14, 2.7.4.25), encoded by cmk.
- ATP + CDP ⇌ ADP + CTP in the cytosol. Nucleoside-diphosphate kinase (ATP:CDP) (EC 2.7.4.6), encoded by ndk or ndk.
- CTP + H2O + H+ → Ammonium + UTP in the cytosol. DCTP deaminase (EC 3.5.4.13), encoded by dcd.
- ATP + L-Glutamine + H2O + UTP → ADP + CTP + L-Glutamate + 2 H+ + Phosphate in the cytosol. CTP synthase (glutamine) (EC 6.3.4.2), encoded by pyrG.
- ATP + UDP ⇌ ADP + UTP in the cytosol. Nucleoside-diphosphate kinase (ATP:UDP) (EC 2.7.4.6), encoded by ndk or ndk.
- CDP + Reduced thioredoxin → DCDP + H2O + Oxidized thioredoxin in the cytosol. Ribonucleoside-diphosphate reductase (CDP) (EC 1.17.4.1), encoded by nrdA and nrdB.
- ATP + DCMP ⇌ ADP + DCDP in the cytosol. Cytidylate kinase (dCMP) (EC 2.7.4.13, 2.7.4.14, 2.7.4.25), encoded by cmk.
- ATP + DCDP ⇌ ADP + DCTP in the cytosol. Nucleoside-diphosphate kinase (ATP:dCDP) (EC 2.7.4.6), encoded by ndk.
- DCTP + H2O + H+ → DUTP + Ammonium in the cytosol. DCTP deaminase (EC 3.5.4.13), encoded by dcd.
- DUTP + H2O → DUMP + H+ + Diphosphate in the cytosol. DUTP diphosphatase (EC 3.6.1.-, 3.6.1.23, 3.6.1.9), encoded by dut.
- DUMP + 5,10-Methylenetetrahydrofolate → 7,8-Dihydrofolate + DTMP in the cytosol. Thymidylate synthase (EC 2.1.1.45), encoded by thyA.
- ATP + DTMP ⇌ ADP + DTDP in the cytosol. DTMP kinase (EC 2.7.4.12, 2.7.4.13, 2.7.4.9), encoded by PP_3363.
- ATP + DTDP ⇌ ADP + DTTP in the cytosol. Nucleoside-diphosphate kinase (ATP:dTDP) (EC 2.7.4.6), encoded by ndk.
- DTMP + H2O → Phosphate + Thymidine in the cytosol. 5'-nucleotidase (dTMP) (EC 3.1.3.35, 3.1.3.5, 3.1.3.89), encoded by surE.
- ATP + DUDP ⇌ ADP + DUTP in the cytosol. Nucleoside-diphosphate kinase (ATP:dUDP) (EC 2.7.4.6), encoded by ndk.
- H+ + NADPH + Oxidized thioredoxin → NADP+ + Reduced thioredoxin in the cytosol. Thioredoxin reductase (NADPH) (EC 1.6.4.5, 1.8.1.9), encoded by trxC or trxB.
- Reduced thioredoxin + UDP → DUDP + H2O + Oxidized thioredoxin in the cytosol. Ribonucleoside-diphosphate reductase (UDP) (EC 1.17.4.1), encoded by nrdA and nrdB.
- (S)-Dihydroorotate + O2 ⇌ Hydrogen peroxide + Orotate in the cytosol. Dihydoorotic acid dehydrogenase  irreversible (EC 1.3.99.11), encoded by pyrD.
- Orotidine 5'-phosphate + Diphosphate ⇌ Orotate + 5-Phospho-alpha-D-ribose 1-diphosphate in the cytosol. Orotate phosphoribosyltransferase (EC 2.4.2.10), encoded by pyrE.
- H2O + UMP → Phosphate + Uridine in the periplasm. 5'-nucleotidase (UMP) (EC 3.1.3.5), encoded by ushA.
- DCMP + H2O → Deoxycytidine + Phosphate in the cytosol. 5'-nucleotidase (dCMP) (EC 3.1.3.5, 3.1.3.89), encoded by surE.
- DCMP + H2O → Deoxycytidine + Phosphate in the periplasm. 5'-nucleotidase (dCMP) (EC 3.1.3.5, 3.1.3.89), encoded by ushA.
- CMP + H2O → Cytidine + Phosphate in the cytosol. 5'-nucleotidase (CMP) (EC 3.1.3.5, 3.1.3.91), encoded by surE.
- CMP + H2O → Cytidine + Phosphate in the periplasm. 5'-nucleotidase (CMP) (EC 3.1.3.5, 3.1.3.91), encoded by ushA.
- DTMP + H2O → Phosphate + Thymidine in the periplasm. 5'-nucleotidase (dTMP) (EC 3.1.3.35, 3.1.3.5, 3.1.3.89), encoded by ushA.
- H+ + Orotidine 5'-phosphate → CO2 + UMP in the cytosol. Orotidine-5'-phosphate decarboxylase (EC 4.1.1.23), encoded by pyrF.

Genes: pyrB, carA, carB, codA, pyrG, cmk, dcd, pyrD, pyrC, PP_3363, dut, ndk, surE, ushA, pyrF, pyrE, nrdA, nrdB, thyA, trxC, trxB, pyrH, upp